Pathway: Acarbose and validamycin biosynthesis - Salmonella enterica subsp. arizonae
KEGG pathway ses00525
Organism: Salmonella enterica subsp. arizonae (Prokaryotes > Bacteria > Enterobacteria > Salmonella)
Derived from the reference map by orthology, which does not show that the pathway is active here.
Class: Metabolism > Biosynthesis of other secondary metabolites

Reactions:
- D-Glucose 1-phosphate => dTDP-glucose. dTTP + D-Glucose 1-phosphate <=> Diphosphate + dTDP-glucose (R02328, EC 2.7.7.24). Catalysed by glucose-1-phosphate thymidylyltransferase: SARI_03730.
- dTDP-glucose => dTDP-4-oxo-6-deoxy-D-glucose. dTDP-glucose <=> dTDP-4-oxo-6-deoxy-D-glucose + H2O (R06513, EC 4.2.1.46). Catalysed by dTDP-glucose 4,6-dehydratase: SARI_03731.
